1122992.3 (emmamglass/bacterialvaginosis_interactions): Phenylalanine metabolism
Organism: Hoylesella timonensis 4401737 = DSM 22865 = JCM 15640
9 reactions and 9 genes.
The model file names no subsystems; reactions are grouped by the subsystem or pathway that their identifiers have in BiGG, VMH, KEGG or MetaCyc, so a group may be only a fragment of its pathway.
Gene identifiers with a prefix, such as nib:GU926_05075, appear to be sequence matches in KEGG and can belong to other species.

reaction | equation | compartment | EC | gene rule | PMID
N-Benzoylglycine amidohydrolase | Hippurate + H2O <=> Benzoate + Glycine | cytosol | 3.5.1.32 | nib:GU926_05075 | -
2-phenylacetamide amidohydrolase | 2-Phenylacetamide + H2O + H+ <=> PACT + NH3 | cytosol | 3.5.1.4 | lagg:B0E33_10030 | -
Phenylacetate-Coa Ligase | ATP + CoA + PACT => PPi + AMP + 2 H+ + Phenylacetyl-CoA | cytosol | 6.2.1.30 | dba:Dbac_1405 | -
Phenylacetyl-Coa:Oxygen Oxidoreductase (1,2-Epoxidizing) | Phenylacetyl-CoA + NADPH + O2 + H+ => 2-(1,2-Epoxy-1,2-dihydrophenyl)acetyl-CoA + H2O + NADP | cytosol | 1.14.13.149 | fpn:ABE65_003785 | -
Aldehyde:NADP+ oxidoreductase | H2O + NADP + alpha-Tolualdehyde <=> NADPH + H+ + PACT | cytosol | 1.2.1.5 | - | -
Phenylalanine Transaminase | Phenylpyruvate + L-Glutamate <=> L-Phenylalanine + 2-Oxoglutarate | cytosol | 2.6.1.1, 2.6.1.5, 2.6.1.57 | mdv:C5Q96_00430 or pdt:Prede_0674 or poc:NCTC13071_02327 | -
Caffeoyl-CoA O-methyltransferase | Caffeoyl-CoA + S-Adenosyl-L-methionine <=> Feruloyl-CoA + S-Adenosyl-homocysteine + H+ | cytosol | 2.1.1.104 | pit:PIN17_A0739 | -
3-oxo-5,6-dehydrosuberyl-CoA thiolase | (5Z)-7-carboxy-3-oxohept-5-enoyl-CoA + CoA <=> 5-Carboxy-2-pentenoyl-CoA + Acetyl-CoA | cytosol | 2.3.1.16 | aalg:AREALGSMS7_02917 | -
2-(1,2-Epoxy-1,2-Dihydrophenyl)Acetyl-Coa Isomerase | 2-Oxepin-2(3H)-ylideneacetyl-CoA => 2-(1,2-Epoxy-1,2-dihydrophenyl)acetyl-CoA | cytosol | 5.3.3.18 | aalg:AREALGSMS7_02917 | -

Genes: nib:GU926_05075, lagg:B0E33_10030, mdv:C5Q96_00430, pdt:Prede_0674, poc:NCTC13071_02327, fpn:ABE65_003785, pit:PIN17_A0739, dba:Dbac_1405, aalg:AREALGSMS7_02917